Transport, Nuclear in Komagataella pastoris
Subsystem of Pichia pastoris GEM model (genmnz/ashry), a genome-scale metabolic model of Komagataella pastoris. It holds 33 reactions.

1. ADP transport into nucleus (ADPtn)
   ADP [cytosol] ⇌ ADP [nucleus]

2. ATP transport into nucleus (ATPtn)
   ATP [cytosol] ⇌ ATP [nucleus]

3. DUDP nuclear transport (DUDPtn)
   dUDP [cytosol] ⇌ dUDP [nucleus]

4. MI13456Ptn nuclear transport (MI13456Ptn)
   1D-myo-Inositol 1,3,4,5,6-pentakisphosphate [cytosol] ⇌ 1D-myo-Inositol 1,3,4,5,6-pentakisphosphate [nucleus]

5. deamido-NAD nuclear transport (DNADtn)
   Deamino-NAD+ [cytosol] ⇌ Deamino-NAD+ [nucleus]

6. acetyl-CoA transport, nuclear (ACCOAtn)
   Acetyl-CoA [cytosol] ⇌ Acetyl-CoA [nucleus]

7. 2-oxoglutarate nuclear transport via proton symport (AKGt2n)
   H+ [cytosol] + 2-Oxoglutarate [cytosol] ⇌ H+ [nucleus] + 2-Oxoglutarate [nucleus]

8. carbamoyl phosphate nuclear transport via diffusion (CBPtn)
   Carbamoyl phosphate [cytosol] ⇌ Carbamoyl phosphate [nucleus]

9. CDP nuclear transport (CDPtn)
   CDP [cytosol] ⇌ CDP [nucleus]

10. coenzyme A transport, nuclear (COAtn)
   CoA [cytosol] ⇌ CoA [nucleus]

11. DADP nuclear transport (DADPtn)
   dADP [cytosol] ⇌ dADP [nucleus]

12. dCDP nuclear transport (DCDPtn)
   dCDP [cytosol] ⇌ dCDP [nucleus]

13. dGDP nuclear transport (DGDPtn)
   dGDP [cytosol] ⇌ dGDP [nucleus]

14. dUMP nuclear transport (DUMPtn)
   dUMP [cytosol] ⇌ dUMP [nucleus]

15. GDP nuclear transport (GDPtn)
   GDP [cytosol] ⇌ GDP [nucleus]

16. glutamine nuclear transport via proton symport (GLNt2n)
   H+ [cytosol] + L-Glutamine [cytosol] ⇌ H+ [nucleus] + L-Glutamine [nucleus]

17. glutamate nuclear transport via proton symport (GLUt2n)
   H+ [cytosol] + L-Glutamate [cytosol] ⇌ H+ [nucleus] + L-Glutamate [nucleus]

18. hydrogen peroxide nuclear transport (H2O2tn)
   H2O2 [cytosol] ⇌ H2O2 [nucleus]

19. inositol hexakisphosphate nuclear transport (diffusion) (MINOHPtn)
   myo-Inositol hexakisphosphate [cytosol] ⇌ myo-Inositol hexakisphosphate [nucleus]

20. NAD transport, nuclear through pores (NADtn)
   NAD+ [nucleus] ⇌ NAD+ [cytosol]

21. ammonia nuclear transport (NH4tn)
   Ammonium [cytosol] ⇌ Ammonium [nucleus]

22. phosphate nuclear transport via proton symport (PIt2n)
   H+ [cytosol] + Phosphate [cytosol] ⇌ H+ [nucleus] + Phosphate [nucleus]

23. phosphatidyl-1D-myo-insoitol nuclear transport, yeast-specific (PTD1INOtn_SC)
   phosphatidyl-1D-myo-inositol, yeast-specific [cytosol] ⇌ phosphatidyl-1D-myo-inositol, yeast-specific [nucleus]

24. UMP nuclear transport (UMPtn)
   UMP [cytosol] ⇌ UMP [nucleus]

25. AMP transport via diffusion (cytosol to nucleus) (AMPtn)
   AMP [nucleus] ⇌ AMP [cytosol]

26. 1D-myo-Inositol 1,4,5-phosphate transport into nucleus (MI145Ptn)
   1D-myo-Inositol 1,4,5-trisphosphate [cytosol] ⇌ 1D-myo-Inositol 1,4,5-trisphosphate [nucleus]

27. 1-Phosphatidyl-1D-myo-inositol 4-phosphate nuclear transport (PI4Ptn)
   1-Phosphatidyl-1D-myo-inositol 4-phosphate [cytosol] ⇌ 1-Phosphatidyl-1D-myo-inositol 4-phosphate [nucleus]

28. N-carbomoyl-L-aspartate transport, diffusion (CBASPtn)
   N-Carbamoyl-L-aspartate [nucleus] ⇌ N-Carbamoyl-L-aspartate [cytosol]

29. CO2 nuclear transport via diffusion (CO2tn)
   CO2 [nucleus] ⇌ CO2 [cytosol]

30. H2O transport, nuclear (H2Otn)
   H2O [nucleus] ⇌ H2O [cytosol]

31. bicarbonate nuclear transport via diffusion (HCO3tn)
   Bicarbonate [cytosol] ⇌ Bicarbonate [nucleus]

32. L-aspartate nuclear transport via diffusion (ASPt5n)
   L-Aspartate [nucleus] ⇌ L-Aspartate [cytosol]

33. aspartate nuclear transport via proton symport (ASPt2n)
   H+ [cytosol] + L-Aspartate [cytosol] ⇌ H+ [nucleus] + L-Aspartate [nucleus]